L-glutamine biosynthesis III in Lachnobacterium bovis C6A12
Subsystem of Lachnobacterium_bovis_C6A12_[LacbovC6A12_FD]-draft (thh32/MiMiC2), a genome-scale metabolic model of Lachnobacterium bovis C6A12. It holds 12 reactions and 3 genes.

reaction | equation | compartment | EC | gene rule | PMID
L-Glutamate:ammonia ligase (ADP-forming) | ATP + L-Glutamate + NH3 => Phosphate + H+ + ADP + L-Glutamine | cytosol | 6.3.1.2 | scaffold00013_54874_56169 | -
citrate hydroxymutase | Citrate <=> Isocitrate | cytosol | 4.2.1.3, 4.2.1.4 | scaffold00009_9708_11861 | -
Isocitrate:NAD+ oxidoreductase (decarboxylating) | NAD + Isocitrate => CO2 + NADH + 2-Oxoglutarate | cytosol | 1.1.1.286, 1.1.1.41 | scaffold00006_70663_71670 | -
isocitrate hydro-lyase (cis-aconitate-forming) | Isocitrate <=> H2O + cis-Aconitate | cytosol | 4.2.1.3, 4.2.1.4 | scaffold00009_9708_11861 | -
citrate hydro-lyase (cis-aconitate-forming) | Citrate <=> H2O + cis-Aconitate | cytosol | 4.2.1.3, 4.2.1.4 | scaffold00009_9708_11861 | -
isocitrate hydro-lyase (cis-aconitate-forming) | D-threo-Isocitric acid <=> H2O + cis-Aconitate | cytosol | 4.2.1.3, 4.2.1.4 | scaffold00009_9708_11861 | -
isocitrate hydro-lyase (cis-aconitate-forming) | D-erythro-Isocitric acid <=> H2O + cis-Aconitate | cytosol | 4.2.1.3, 4.2.1.4 | scaffold00009_9708_11861 | -
citrate hydroxymutase | Citrate <=> D-threo-Isocitric acid | cytosol | 4.2.1.3, 4.2.1.4 | scaffold00009_9708_11861 | -
isocitrate dehydrogenase (NAD+) | NAD + D-threo-Isocitric acid => CO2 + NADH + 2-Oxoglutarate | cytosol | 1.1.1.286, 1.1.1.41 | scaffold00006_70663_71670 | -
citrate hydroxymutase | Citrate <=> D-erythro-Isocitric acid | cytosol | 4.2.1.3, 4.2.1.4 | scaffold00009_9708_11861 | -
glutamine synthetase, putative | ATP + NH3 + Undecaprenyl-diphospho-N-acetylmuramoyl-(N-acetylglucosamine)-L-alanyl-D-glutamyl-L-lysyl-D-alanyl-D-alanine => Phosphate + H+ + ADP + Undecaprenyl-diphospho-N-acetylmuramoyl-(N-acetylglucosamine)-L-alanyl-D-glutaminyl-L-lysyl-D-alanyl-D-alanine | cytosol | 6.3.1.2 | scaffold00013_54874_56169 | -
glutamine synthetase, putative | ATP + NH3 + Undecaprenyl-diphospho-N-acetylmuramoyl--N-acetylglucosamine-L-ala-D-glu-meso-2-6-diaminopimeloyl-D-ala-D-ala => Phosphate + H+ + ADP + Undecaprenyl-diphospho-N-acetylmuramoyl-(N-acetylglucosamine)-L-alanyl-D-glutaminyl-meso-2,6-diaminopimeloyl-D-alanyl-D-alanine | cytosol | 6.3.1.2 | scaffold00013_54874_56169 | -